One subsystem of m9-EX_glc__D_e:10.0-deletion_CraContext_Model (extrevaro/e-merlin), a genome-scale metabolic model of Escherichia coli str. K-12 substr. MG1655: 12 reactions and 15 genes.
The model file names no subsystems; reactions are grouped by the subsystem or pathway that their identifiers have in BiGG, VMH, KEGG or MetaCyc, so a group may be only a fragment of its pathway.

1. Glucose 6-phosphate dehydrogenase, EC 1.1.1.363, 1.1.1.49
   D-Glucose 6-phosphate + NADP+ ⇌ 6-phospho-D-glucono-1,5-lactone + H+ + NADPH  (cytosol)
   Genes: zwf

2. 6-phosphogluconolactonase, EC 3.1.1.31
   6-phospho-D-glucono-1,5-lactone + H2O → 6-Phospho-D-gluconate + H+  (cytosol)
   Genes: pgl

3. 6-phosphogluconate dehydratase, EC 4.2.1.12
   6-Phospho-D-gluconate → 2-Dehydro-3-deoxy-D-gluconate 6-phosphate + H2O  (cytosol)
   Genes: edd

4. 2-dehydro-3-deoxy-phosphogluconate aldolase, EC 4.1.2.14, 4.1.2.55
   2-Dehydro-3-deoxy-D-gluconate 6-phosphate → Glyceraldehyde 3-phosphate + Pyruvate  (cytosol)
   Genes: eda

5. Transketolase, EC 2.2.1.1
   Alpha-D-Ribose 5-phosphate + D-Xylulose 5-phosphate ⇌ Glyceraldehyde 3-phosphate + Sedoheptulose 7-phosphate  (cytosol)
   Genes: tktB or tktA

6. Transketolase, EC 2.2.1.1
   D-Erythrose 4-phosphate + D-Xylulose 5-phosphate ⇌ D-Fructose 6-phosphate + Glyceraldehyde 3-phosphate  (cytosol)
   Genes: tktB or tktA

7. Transaldolase, EC 2.2.1.2
   Glyceraldehyde 3-phosphate + Sedoheptulose 7-phosphate ⇌ D-Fructose 6-phosphate + D-Erythrose 4-phosphate  (cytosol)
   Genes: talB or talA

8. Sedoheptulose 1,7-bisphosphate D-glyceraldehyde-3-phosphate-lyase, EC 4.1.2, 4.1.2.13
   Sedoheptulose 1,7-bisphosphate ⇌ Dihydroxyacetone phosphate + D-Erythrose 4-phosphate  (cytosol)
   Genes: fbaA

9. Phosphofructokinase (s7p), EC 2.7.1, 2.7.1.11
   ATP C10H12N5O13P3 + Sedoheptulose 7-phosphate → ADP C10H12N5O10P2 + H+ + Sedoheptulose 1,7-bisphosphate  (cytosol)
   Genes: pfkA

10. Phosphogluconate dehydrogenase, EC 1.1.1.351, 1.1.1.44
   6-Phospho-D-gluconate + NADP+ → CO2 + NADPH + D-Ribulose 5-phosphate  (cytosol)
   Genes: gnd

11. Ribulose 5-phosphate 3-epimerase, EC 5.1.3.1
   D-Ribulose 5-phosphate ⇌ D-Xylulose 5-phosphate  (cytosol)
   Genes: rpe or sgcE

12. Ribose-5-phosphate isomerase, EC 5.3.1.6
   Alpha-D-Ribose 5-phosphate ⇌ D-Ribulose 5-phosphate  (cytosol)
   Genes: rpiA or rpiB

Subsystem: Pentose phosphate pathway